One subsystem of AGORA2 Escherichia coli p0305293 8, a genome-scale metabolic model of Escherichia coli p0305293 8, version 2.01: 3 reactions and 2 genes.

- 6,7-dihydrobiopterin + proton + Nicotinamide adenine dinucleotide - reduced → Nicotinamide adenine dinucleotide + 5,6,7,8-tetrahydrobiopterin in the cytosol. 6, 7-Dihydropteridine Reductase (EC 1.5.1.34), encoded by ECP03052938_RS04880. MetaNetX MNXR97436.
- GTP + Water → 7,8-dihydroneopterin 3-triphosphate(4-) + Formate + proton in the cytosol. GTP Cyclohydrolase I (EC 3.5.4.16), encoded by 1116096.3.2785_1.peg. Rhea 17476; KEGG R00424; MetaNetX MNXR100453.
- 6,7-dihydrobiopterin + proton + Nicotinamide adenine dinucleotide phosphate - reduced → Nicotinamide adenine dinucleotide phosphate + 5,6,7,8-tetrahydrobiopterin in the cytosol. NADPH:6, 7-Dihydropteridine Oxidoreductase Ec:1.5.1.34, encoded by ECP03052938_RS04880. MetaNetX MNXR105334.

Genes: ECP03052938_RS04880, 1116096.3.2785_1.peg

Subsystem: Tetrahydrobiopterin metabolism